Glycerolipid metabolism in Lactiplantibacillus plantarum
Subsystem of Lactobacillus plantarum strain FBR5 (Tjmoutinho/Lactobacillus), a genome-scale metabolic model of Lactiplantibacillus plantarum. It holds 4 reactions and 9 genes.
The model file names no subsystems; reactions are grouped by the subsystem or pathway that their identifiers have in BiGG, VMH, KEGG or MetaCyc, so a group may be only a fragment of its pathway.

- ATP + Glycerol <=> ADP + H+ + Glycerol-3-phosphate in the cytosol. ATP:glycerol 3-phosphotransferase (EC 2.7.1.30), encoded by 1590_._196_._peg_._1577 or 1590_._196_._peg_._2210.
- NAD + Glycerol <=> NADH + H+ + D-Glyceraldehyde in the cytosol. Glycerol:NAD+ oxidoreductase (EC 1.1.1.-, 1.1.1.1, 1.1.1.21), encoded by 1590_._196_._peg_._1295 or 1590_._196_._peg_._1865 or 1590_._196_._peg_._2436 or 1590_._196_._peg_._2889 or 1590_._196_._peg_._458.
- H2O + NAD + D-Glyceraldehyde => NADH + 2 H+ + Glycerate in the cytosol. D-Glyceraldehyde:NAD+ oxidoreductase (EC 1.2.1.3), encoded by 1590_._196_._peg_._2826.
- NAD + 1,3-Propanediol <=> NADH + H+ + 3-Hydroxypropanal in the cytosol. propane-1,3-diol:NAD+ 1-oxidoreductase (EC 1.1.1.202), encoded by 1590_._196_._peg_._1296 or 1590_._196_._peg_._1296.